Phosphatidylcholine Biosynthesis PC(24:0/18:0) (SMP0166777, PW168446)

Organism: Rattus norvegicus
Category: Metabolite Pathway / Metabolic
Propagated by homology from PW015874

Reactions among these elements
1. Ethanolamine + Adenosine triphosphate => O-Phosphoethanolamine + Adenosine diphosphate + Hydrogen Ion; catalyst: Choline/ethanolamine kinase (Chka)
2. Cytidine triphosphate + O-Phosphoethanolamine => Pyrophosphate + CDP-ethanolamine; catalyst: Ethanolamine-phosphate cytidylyltransferase (Pcyt2)
3. CDP-ethanolamine + DG(24:0/18:0/0:0) => Cytidine monophosphate + PE(24:0/18:0); catalyst: Choline/ethanolaminephosphotransferase
4. S-Adenosylmethionine + PE(24:0/18:0) => S-Adenosylhomocysteine + PE-NMe(24:0/18:0); catalyst: Phosphatidylethanolamine N-methyltransferase
5. PE-NMe(24:0/18:0) + S-Adenosylmethionine => PE-NMe2(24:0/18:0) + S-Adenosylhomocysteine; catalyst: Phosphatidylethanolamine N-methyltransferase
6. S-Adenosylmethionine + PE-NMe2(24:0/18:0) => S-Adenosylhomocysteine + PC(24:0/18:0); catalyst: Phosphatidylethanolamine N-methyltransferase
7. Choline + Adenosine triphosphate => Phosphorylcholine + Adenosine diphosphate; catalyst: Choline/ethanolamine kinase (Chka)
8. Phosphorylcholine + Cytidine triphosphate + Hydrogen Ion => CDP-Choline + Pyrophosphate; catalyst: Choline-phosphate cytidylyltransferase (Pcyt1a)
9. CDP-Choline + DG(24:0/18:0/0:0) => Cytidine monophosphate + Hydrogen Ion + PC(24:0/18:0); catalyst: Choline/ethanolaminephosphotransferase
10. Phosphorylcholine => CDP-Choline; catalyst: Choline-phosphate cytidylyltransferase A (Pcyt2)
11. PS(24:0/18:0) => PE(24:0/18:0) + Carbon dioxide; catalyst: Phosphatidylserine decarboxylase

Proteins
Ethanolamine-phosphate cytidylyltransferase (Pcyt2, Q6AZ30); Ethanolamine-phosphate cytidylyltransferase (Pcyt2, O88637); Phosphatidylethanolamine N-methyltransferase (Pemt, Q08388); Phosphatidylethanolamine N-methyltransferase (Pemt, Q5BK89); Choline-phosphate cytidylyltransferase; Choline/ethanolamine kinase; Choline/EthanolaminePhosphoTransferase

Genes in the diagram
Pcyt1b, Etnk2, Selenoi, Pisd

Metabolites
Adenosine diphosphate; Adenosine triphosphate; Carbon dioxide; CDP-Choline; CDP-ethanolamine; Choline; Cytidine monophosphate; Cytidine triphosphate; DG(24:0/18:0/0:0); Ethanolamine; Hydrogen Ion; O-Phosphoethanolamine; PC(24:0/18:0); PE(24:0/18:0); PE-NMe(24:0/18:0); PE-NMe2(24:0/18:0); Phosphorylcholine; PS(24:0/18:0); Pyrophosphate; S-Adenosylhomocysteine; S-Adenosylmethionine

Description
Phosphatidylcholines (PC) are a class of phospholipids that incorporate a phosphocholine headgroup into a diacylglycerol backbone. They are the most abundant phospholipid in eukaryotic cell membranes and has both structural and signalling roles. In eukaryotes, there exist two phosphatidylcholine biosynthesis pathways: the Kennedy pathway and the methylation pathway. The Kennedy pathway begins with the direct phosphorylation of free choline into phosphocholine followed by conversion into CDP-choline and subsequently phosphatidylcholine. It is the major synthesis route in animals. The methylation pathway involves the 3 successive methylations of phosphatidylethanolamine to form phosphatidylcholine. The first reaction of the Kennedy pathway involves the cytosol-localized enzyme choline/ethanolamine kinase catalyzing the conversion of choline into phosphocholine. Second, choline-phosphate cytidylyltransferase, localized to the endoplasmic reticulum membrane, catalyzes the conversion of phosphocholine to CDP-choline. Last, choline/ethanolaminephosphotransferase catalyzes phosphatidylcholine biosynthesis from CDP-choline. It requires either magnesium or manganese ions as cofactors. A parallel Kennedy pathway forms phosphatidylethanolamine from ethanolamine - the only difference being a different enzyme, ethanolamine-phosphate cytidylyltransferase, catalyzing the second step. Phosphatidylethanolamine is also synthesized from phosphatidylserine in the mitochondrial membrane by phosphatidylserine decarboxylase. Phosphatidylethanolamine funnels into the methylation pathway in which phosphatidylethanolamine N-methyltransferase (PEMT) then catalyzes three sequential N-methylation steps to convert phosphatidylethanolamine to phosphatidylcholine. PEMT uses S-adenosyl-L-methionine as a methyl donor.

References
PMID 10493918, PMID 15489334, PMID 22673903, PMID 15057822, PMID 15632090